Cardiolipin Biosynthesis CL(18:1(9Z)/18:2(9Z,12Z)/22:5(7Z,10Z,13Z,16Z,19Z)/18:1(9Z)) (SMP0079320, PW080336)

Organism: Bos taurus
Category: Metabolic

Reactions:
1. NADH + Dihydroxyacetone phosphate + Hydrogen Ion => NAD + Glycerol 3-phosphate; catalysed by Glycerol-3-phosphate dehydrogenase [NAD(+)], cytoplasmic (GPD1)
2. Oleoyl-CoA + Glycerol 3-phosphate => Coenzyme A + LPA(18:1(9Z)/0:0); catalysed by Dihydroxyacetone phosphate acyltransferase (GNPAT)
3. Linoleoyl-CoA + LPA(18:1(9Z)/0:0) => Coenzyme A + PA(18:1(9Z)/18:2(9Z,12Z)); catalysed by 1-acyl-sn-glycerol-3-phosphate acyltransferase delta (AGPAT4)
4. Transport: PA(18:1(9Z)/18:2(9Z,12Z)) [Mitochondrial Outer Membrane] => PA(18:1(9Z)/18:2(9Z,12Z)) [Mitochondrial Inner Membrane]
5. Cytidine triphosphate + PA(18:1(9Z)/18:2(9Z,12Z)) => CDP-DG(18:1(9Z)/18:2(9Z,12Z)) + Pyrophosphate; catalysed by Phosphatidate cytidylyltransferase 2 (CDS2); EC 2.7.7.41
6. CDP-DG(18:1(9Z)/18:2(9Z,12Z)) + Glycerol 3-phosphate => Cytidine monophosphate + PGP(18:1(9Z)/18:2(9Z,12Z)); catalysed by CDP-diacylglycerol--glycerol-3-phosphate 3-phosphatidyltransferase, mitochondrial (PGS1); EC 2.7.8.5
7. Water + PGP(18:1(9Z)/18:2(9Z,12Z)) => PG(18:1(9Z)/18:2(9Z,12Z)) + Phosphate; catalysed by Protein tyrosine phosphatase, mitochondrial 1 (PTPMT1)
8. PG(18:1(9Z)/18:2(9Z,12Z)) + CDP-DG(22:5(7Z,10Z,13Z,16Z,19Z)/18:1(9Z)) => Cytidine monophosphate + CL(18:1(9Z)/18:2(9Z,12Z)/22:5(7Z,10Z,13Z,16Z,19Z)/18:1(9Z)); catalysed by CRLS1 protein (CRLS1)

Linked pathways:
Glycolysis via Dihydroxyacetone phosphate

Proteins:
Glycerol-3-phosphate dehydrogenase [NAD(+)], cytoplasmic (GPD1, Q5EA88); Phosphatidate cytidylyltransferase 2 (CDS2, A0JNC1); Dihydroxyacetone phosphate acyltransferase (GNPAT, A4IF87); CDP-diacylglycerol--glycerol-3-phosphate 3-phosphatidyltransferase, mitochondrial (PGS1, Q2KJ28); CRLS1 protein (CRLS1, A5PJS7); Protein tyrosine phosphatase, mitochondrial 1 (PTPMT1, Q2NKZ7); 1-acyl-sn-glycerol-3-phosphate acyltransferase delta (AGPAT4, Q5E9R2)

Metabolites:
CDP-DG(18:1(9Z)/18:2(9Z,12Z)); CDP-DG(22:5(7Z,10Z,13Z,16Z,19Z)/18:1(9Z)); CL(18:1(9Z)/18:2(9Z,12Z)/22:5(7Z,10Z,13Z,16Z,19Z)/18:1(9Z)); Coenzyme A; Cytidine monophosphate; Cytidine triphosphate; Dihydroxyacetone phosphate; Glycerol 3-phosphate; Hydrogen Ion; LPA(18:1(9Z)/0:0); Linoleoyl-CoA; NAD; NADH; Oleoyl-CoA; PA(18:1(9Z)/18:2(9Z,12Z)); PG(18:1(9Z)/18:2(9Z,12Z)); PGP(18:1(9Z)/18:2(9Z,12Z)); Phosphate; Pyrophosphate; Water

Description:
Cardiolipin (CL) is an important component of the inner mitochondrial membrane where it constitutes about 20% of the total lipid composition. It is essential for the optimal function of numerous enzymes that are involved in mitochondrial energy metabolism. (Wikipedia) Cardiolipin biosynthesis occurs mainly in the mitochondria, but there also exists an alternative synthesis route for CDP-diacylglycerol that takes place in the endoplasmic reticulum. This second route may supplement this pathway. All membrane-localized enzymes are coloured dark green in the image. First, dihydroxyacetone phosphate (or glycerone phosphate) from glycolysis is used by the cytosolic enzyme glycerol-3-phosphate dehydrogenase [NAD(+)] to synthesize sn-glycerol 3-phosphate. Second, the mitochondrial outer membrane enzyme glycerol-3-phosphate acyltransferase esterifies an acyl-group to the sn-1 position of sn-glycerol 3-phosphate to form 1-acyl-sn-glycerol 3-phosphate (lysophosphatidic acid or LPA). Third, the enzyme 1-acyl-sn-glycerol-3-phosphate acyltransferase converts LPA into phosphatidic acid (PA or 1,2-diacyl-sn-glycerol 3-phosphate) by esterifying an acyl-group to the sn-2 position of the glycerol backbone. PA is then transferred to the inner mitochondrial membrane to continue cardiolipin synthesis. Fourth, magnesium-dependent phosphatidate cytidylyltransferase catalyzes the conversion of PA into CDP-diacylglycerol. Fifth, CDP-diacylglycerol--glycerol-3-phosphate 3-phosphatidyltransferase synthesizes phosphatidylglycerophosphate (PGP). Sixth, phosphatidylglycerophosphatase and protein-tyrosine phosphatase dephosphorylates PGP to form phosphatidylglycerol (PG). Last, cardiolipin synthase catalyzes the synthesis of cardiolipin by transferring a phosphatidyl group from a second CDP-diacylglycerol to PG. It requires a divalent metal cation cofactor.